One subsystem of AGORA2 Delftia acidovorans CCUG 274B, a genome-scale metabolic model of Delftia acidovorans CCUG 274B, version 2.01: 20 reactions and 25 genes.

reaction | equation | compartment | EC | gene rule | PMID
2-Aminoadipate Transaminase, Irreversible | L-2-aminoadipate(1-) + 2-Oxoglutarate <=> 2-oxoadipate(2-) + L-glutamate | cytosol | 2.6.1.39 | HMPREF9701_RS13645 | -
Acetyl-L,L-diaminopimelate aminotransferase | 2-Oxoglutarate + N6-Acetyl-LL-2,6-diaminoheptanedioate <=> N Acetyl L 2 amino 6 oxopimelate + L-glutamate | cytosol | 2.6.1.- | 883101.3.3353.peg or 883101.3.6029.peg | -
succinyldiaminopimelate transaminase | 2-Oxoglutarate + N-Succinyl-LL-2,6-diaminoheptanedioate <=> L-glutamate + N-Succinyl-2-L-amino-6-oxoheptanedioate | cytosol | 2.6.1.17 | 883101.3.1034_9.peg | -
Lysine biosynthesis AAA pathway 2/AcetylCoA to Lysine | N2-Acetyl-L-aminoadipyl-delta-phosphate + NADPH => N2-Acetyl-L-aminoadipate semialdehyde + NADP+ + phosphate | cytosol | - | HMPREF9701_RS03245 or WP_016447765.1 | -
N2-(D-1-carboxylethyl)-L-lysine:NADP+ oxidoreductase (L-lysine-forming) | H2O + Lysopine + NADP+ <=> H+ + L-lysine + NADPH + Pyruvate | cytosol | - | HMPREF9701_RS12925 or WP_016449158.1 | -
L-Lysine:NAD+ 6-oxidoreductase (deaminating) | H2O + L-lysine + NAD+ <=> L-allysine + H+ + NADH + Ammonium | cytosol | - | WP_016449818.1 | -
lysine decarboxylase | H+ + L-lysine => 1,5-Diaminopentane + CO2 | cytosol | 4.1.1.18 | HMPREF9701_RS09460 or WP_016448905.1 | -
Lysine racemase | L-lysine <=> D-lysine | cytosol | - | HMPREF9701_RS20585 or HMPREF9701_RS26425 | -
4-hydroxy-tetrahydrodipicolinate synthase | L-Aspartate 4-semialdehyde + Pyruvate <=> 4-hydroxy-tetrahydrodipicolinate + H2O + H+ | cytosol | - | 883101.3.2881.peg or 883101.3.3007.peg | -
4-hydroxy-tetrahydrodipicolinate reductase | 4-hydroxy-tetrahydrodipicolinate + H+ + NADH <=> H2O + NAD+ + 2,3,4,5-Tetrahydrodipicolinate | cytosol | - | 883101.3.2402.peg | -
tetrahydrodipicolinate succinylase | H2O + Succinyl-CoA + 2,3,4,5-Tetrahydrodipicolinate => CoA + N-Succinyl-2-L-amino-6-oxoheptanedioate | cytosol | 2.3.1.117 | 883101.3.1033.peg | -
2,5-Diaminohexanoate:NADP+ oxidoreductase (deaminating) | 2,5-Diaminohexanoate + H2O + NADP+ <=> 2-Amino-5-oxohexanoate + H+ + NADPH + Ammonium | cytosol | - | WP_034400056.1 | -
2,5-Diaminohexanoate:NAD+ oxidoreductase (deaminating) | 2,5-Diaminohexanoate + H2O + NAD+ <=> 2-Amino-5-oxohexanoate + H+ + NADH + Ammonium | cytosol | - | WP_034400056.1 | -
N-acetyl-L,L-diaminopimelate deacetylase | H2O + N6-Acetyl-LL-2,6-diaminoheptanedioate <=> LL-2,6-Diaminoheptanedioate + Acetate | cytosol | 3.5.1.47 | 883101.3.3326_17.peg | -
diaminopimelate epimerase | LL-2,6-Diaminoheptanedioate <=> meso-2,6-Diaminoheptanedioate | cytosol | 5.1.1.7 | 883101.3.6032.peg | -
diaminopimelate decarboxylase | meso-2,6-Diaminoheptanedioate + H+ => CO2 + L-lysine | cytosol | 4.1.1.20 | 883101.3.1444_21.peg | -
HMR 6975 | S-Adenosyl-L-methionine + Peptidyl-L-lysine => Protein N6-Methyl-L-Lysine + S-Adenosyl-L-homocysteine | cytosol | 2.1.1.43 | HMPREF9701_RS14825 | -
S-Adenosyl-L-Methionine:Cytochrome-C-L-Lysine N6-Methyltransferase | Protein N6-Methyl-L-Lysine + S-Adenosyl-L-methionine => Protein N6,N6-dimethyl-L-lysine + S-Adenosyl-L-homocysteine | cytosol | 2.1.1.43 | HMPREF9701_RS14825 | -
L-pipecolate oxidase (1.5.3.7) | L-pipecolic acid + O2 => Hydrogen peroxide + H+ + 1-piperideine-6-carboxylate | cytosol | 1.5.3.7 | WP_016446313.1 | -
succinyl-diaminopimelate desuccinylase | H2O + N-Succinyl-LL-2,6-diaminoheptanedioate => LL-2,6-Diaminoheptanedioate + Succinate | cytosol | 3.5.1.18 | 883101.3.1031.peg or 883101.3.5279.peg | -

Genes: 883101.3.2402.peg, 883101.3.2881.peg, 883101.3.3007.peg, HMPREF9701_RS13645, HMPREF9701_RS03245, WP_016447765.1, 883101.3.3353.peg, 883101.3.6029.peg, HMPREF9701_RS12925, WP_016449158.1, WP_034400056.1, 883101.3.3326_17.peg, 883101.3.1444_21.peg, 883101.3.6032.peg, HMPREF9701_RS14825, WP_016446313.1, WP_016449818.1, HMPREF9701_RS09460, WP_016448905.1, HMPREF9701_RS20585, HMPREF9701_RS26425, 883101.3.1031.peg, 883101.3.5279.peg, 883101.3.1034_9.peg, 883101.3.1033.peg

Subsystem: Lysine metabolism